A KEGG organism pathway
Organism: Corynebacterium ulcerans 210931 (Prokaryotes > Bacteria > Actinomycetota > Corynebacterium) (part 4 of 5)
Derived from the reference map by orthology, which does not show that the pathway is active here.

## Further reactions
* (2S)-Ethylmalonyl-CoA <=> (2R)-Ethylmalonyl-CoA (R09979, EC 5.1.99.1). Catalysed by methylmalonyl-CoA/ethylmalonyl-CoA epimerase: Cul210931_0903.
* 2-Oxoglutarate <=> L-Glutamate. L-Glutamate + NADP+ + H2O <=> 2-Oxoglutarate + Ammonia + NADPH + H+ (R00248, EC 1.4.1.4). Catalysed by glutamate dehydrogenase (NADP+): gdh (Cul210931_1416).
* D-Erythrose 4-phosphate + Glycerone phosphate <=> Sedoheptulose 1,7-bisphosphate. Sedoheptulose 1,7-bisphosphate <=> Glycerone phosphate + D-Erythrose 4-phosphate (R01829, EC 4.1.2.13). Catalysed by fructose-bisphosphate aldolase, class II: fbaA.
* 5'-Methylthioadenosine <=> S-Methyl-5-thio-D-ribose 1-phosphate. 5'-Methylthioadenosine + Orthophosphate <=> Adenine + S-Methyl-5-thio-D-ribose 1-phosphate (R01402, EC 2.4.2.28). Catalysed by purine-nucleoside/S-methyl-5'-thioadenosine phosphorylase / adenosine deaminase: Cul210931_1464.
* Cobalt-sirohydrochlorin <=> Cobalt-factor III. Cobalt-sirohydrochlorin + S-Adenosyl-L-methionine <=> Cobalt-factor III + S-Adenosyl-L-homocysteine (R05808, EC 2.1.1.151). Catalysed by precorrin-2 C20-methyltransferase / precorrin-3B C17-methyltransferase: cobJ.
* Cobalt-precorrin 4 <=> Cobalt-precorrin 5A. Cobalt-precorrin 4 + S-Adenosyl-L-methionine <=> Cobalt-precorrin 5A + S-Adenosyl-L-homocysteine (R05810, EC 2.1.1.271). Catalysed by precorrin-4/cobalt-precorrin-4 C11-methyltransferase: cobM.
* Cobalt-precorrin 6 <=> Cobalt-dihydro-precorrin 6. Cobalt-precorrin 6 + NADH + H+ <=> Cobalt-dihydro-precorrin 6 + NAD+ (R05812, EC 1.3.1.106). Catalysed by precorrin-6A/cobalt-precorrin-6A reductase: cobK.
* Cobalt-dihydro-precorrin 6 <=> Cobalt-precorrin 7. Cobalt-dihydro-precorrin 6 + S-Adenosyl-L-methionine <=> Cobalt-precorrin 7 + S-Adenosyl-L-homocysteine + CO2 (R07774, EC 2.1.1.196). Catalysed by precorrin-6B C5,15-methyltransferase / cobalt-precorrin-6B C5,C15-methyltransferase: cobL.
* Cobalt-precorrin 7 <=> Cobalt-precorrin 8. Cobalt-precorrin 7 + S-Adenosyl-L-methionine <=> Cobalt-precorrin 8 + S-Adenosyl-L-homocysteine (R07775, EC 2.1.1.289). Catalysed by precorrin-6B C5,15-methyltransferase / cobalt-precorrin-6B C5,C15-methyltransferase: cobL.
* Cobalt-precorrin 8 <=> Cobyrinate (R05814, EC 5.4.99.60). Catalysed by precorrin-8X/cobalt-precorrin-8 methylmutase: cobH.
* Cobyrinate <=> Cob(II)yrinate a,c diamide. Cobyrinate + 2 L-Glutamine + 2 ATP + 2 H2O <=> Cob(II)yrinate a,c diamide + 2 L-Glutamate + 2 ADP + 2 Orthophosphate (R05815, EC 6.3.5.11). Catalysed by cobyrinic acid a,c-diamide synthase: cobB.
* Geranylgeranyl diphosphate <=> Prephytoene diphosphate. 2 Geranylgeranyl diphosphate <=> Diphosphate + Prephytoene diphosphate (R02065, EC 2.5.1.32). Catalysed by 15-cis-phytoene synthase: crtB (Cul210931_2263).
* Prephytoene diphosphate <=> 15-cis-Phytoene. Prephytoene diphosphate <=> Diphosphate + 15-cis-Phytoene (R04218, EC 2.5.1.32). Catalysed by 15-cis-phytoene synthase: crtB.
* Dolichyl phosphate D-mannose + [Protein]-L-serine <=> (Man)1 (Ser/Thr)1. Dolichyl phosphate D-mannose + [Protein]-L-serine <=> Dolichyl phosphate + G13027 (R07620, EC 2.4.1.109). Catalysed by dolichyl-phosphate-mannose-protein mannosyltransferase: Cul210931_0718.
* 5-Aminopentanoate <=> 5-Oxopentanoate. 5-Aminopentanoate + 2-Oxoglutarate <=> 5-Oxopentanoate + L-Glutamate (R02274, EC 2.6.1.48). Catalysed by 4-aminobutyrate aminotransferase / (S)-3-amino-2-methylpropionate transaminase / 5-aminovalerate transaminase: gabT.
* 5-Oxopentanoate <=> Glutarate. 5-Oxopentanoate + NAD+ + H2O <=> Glutarate + NADH + H+ (R02401, EC 1.2.1.20). Catalysed by succinate-semialdehyde dehydrogenase / glutarate-semialdehyde dehydrogenase: gabD, Cul210931_2093, Cul210931_2248, Cul210931_2251.
* D-Glycerate <=> 2-Phospho-D-glycerate. D-Glycerate + ATP <=> 2-Phospho-D-glycerate + ADP (R08572, EC 2.7.1.165). Catalysed by glycerate 2-kinase: glxK (Cul210931_1417).
* 2-Phosphoglycolate <=> Glycolate. 2-Phosphoglycolate + H2O <=> Glycolate + Orthophosphate (R01334, EC 3.1.3.18). Catalysed by phosphoglycolate phosphatase: pgp (Cul210931_1551).
* 2-Methoxy-6-all-trans-polyprenyl-1,4-benzoquinol <=> 5-Methoxy-2-methyl-3-(all-trans-polyprenyl)benzene-1,4-diol. S-Adenosyl-L-methionine + 2-Methoxy-6-all-trans-polyprenyl-1,4-benzoquinol <=> S-Adenosyl-L-homocysteine + 5-Methoxy-2-methyl-3-(all-trans-polyprenyl)benzene-1,4-diol (R09737, EC 2.1.1.201). Catalysed by demethylmenaquinone methyltransferase / 2-methoxy-6-polyprenyl-1,4-benzoquinol methylase: ubiE.
* UDP-glucose <=> UDP-glucuronate. UDP-glucose + H2O + 2 NAD+ <=> UDP-glucuronate + 2 NADH + 2 H+ (R00286, EC 1.1.1.22). Catalysed by UDPglucose 6-dehydrogenase: udgA (Cul210931_2090).
* Nicotinate D-ribonucleotide <=> Deamino-NAD+. ATP + Nicotinate D-ribonucleotide <=> Diphosphate + Deamino-NAD+ (R03005, EC 2.7.7.18). Catalysed by nicotinate-nucleotide adenylyltransferase: nadD (Cul210931_1652).
* Deamino-NAD+ <=> NAD+. ATP + Deamino-NAD+ + Ammonia <=> AMP + Diphosphate + NAD+ (R00189, EC 6.3.1.5). Catalysed by NAD+ synthase: nadE (Cul210931_1754).
* (Z)-But-2-ene-1,2,3-tricarboxylate <=> (2S,3R)-3-Hydroxybutane-1,2,3-tricarboxylate. (2S,3R)-3-Hydroxybutane-1,2,3-tricarboxylate <=> (Z)-But-2-ene-1,2,3-tricarboxylate + H2O (R04425, EC 4.2.1.99). Catalysed by aconitate hydratase A / 2-methylisocitrate dehydratase: acn.
* L-Leucine <=> 4-Methyl-2-oxopentanoate. L-Leucine + 2-Oxoglutarate <=> 4-Methyl-2-oxopentanoate + L-Glutamate (R01090, EC 2.6.1.42). Catalysed by branched-chain amino acid aminotransferase: ilvE.
* Pyruvate <=> L-Alanine. L-Alanine + 2-Oxoglutarate <=> Pyruvate + L-Glutamate (R00258, EC 2.6.1.2). Catalysed by alanine-synthesizing transaminase: aspC (Cul210931_2084).
* Anthraniloyl-CoA <=> 2-Methylquinolin-4-ol. Anthraniloyl-CoA + 2 Malonyl-CoA <=> 2-Methylquinolin-4-ol + 3 CO2 + 3 CoA (R12049, EC 2.3.1.-). Catalysed by acyl carrier protein: acp (Cul210931_1559).
* Indoleglycerol phosphate <=> Indole. Indoleglycerol phosphate <=> Indole + D-Glyceraldehyde 3-phosphate (R02340, EC 4.2.1.20). Catalysed by tryptophan synthase alpha chain: trpA; tryptophan synthase beta chain: trpB.
* 5,10-Methylenetetrahydrofolate <=> 5-Methyltetrahydrofolate. 5-Methyltetrahydrofolate + NAD+ <=> 5,10-Methylenetetrahydrofolate + NADH + H+ (R07168, EC 1.5.1.54). Catalysed by methylenetetrahydrofolate reductase (NADH): metF (Cul210931_1481).
* 2-Oxo-3-hydroxy-4-phosphobutanoate <=> O-Phospho-4-hydroxy-L-threonine. O-Phospho-4-hydroxy-L-threonine + 2-Oxoglutarate <=> 2-Oxo-3-hydroxy-4-phosphobutanoate + L-Glutamate (R05085, EC 2.6.1.52). Catalysed by phosphoserine aminotransferase: serC.
* Thiamin monophosphate <=> Thiamine. Thiamin monophosphate + H2O <=> Thiamine + Orthophosphate (R02135, EC 3.1.3.100). Catalysed by ribosome biogenesis GTPase / thiamine phosphate phosphatase: rsgA (Cul210931_0583).
* L-Threonine <=> 2-Oxobutanoate. L-Threonine <=> 2-Oxobutanoate + Ammonia (R00996, EC 4.3.1.19). Catalysed by threonine dehydratase: ilvA (Cul210931_1449).
* Pimelate <=> Pimeloyl-CoA. ATP + Pimelate + CoA <=> AMP + Diphosphate + Pimeloyl-CoA (R03209, EC 6.2.1.14). Catalysed by 6-carboxyhexanoate--CoA ligase: bioW (Cul210931_1242).
* Ammonia <=> L-Glutamine. ATP + L-Glutamate + Ammonia <=> ADP + Orthophosphate + L-Glutamine (R00253, EC 6.3.1.2). Catalysed by glutamine synthetase: glnA1 (Cul210931_1524), glnA2 (Cul210931_1539).
* (2R)-3-Sulfolactate <=> 3-Sulfopyruvate. (2R)-3-Sulfolactate + NAD+ <=> 3-Sulfopyruvate + NADH + H+ (R07136, EC 1.1.1.37). Catalysed by malate dehydrogenase: mdh.
* Ascorbate <=> L-Ascorbate 6-phosphate. Protein N(pi)-phospho-L-histidine + Ascorbate <=> Protein histidine + L-Ascorbate 6-phosphate (R07671, EC 2.7.1.194). Catalysed by ascorbate PTS system EIIA or EIIAB component: sgaA (Cul210931_0124); ascorbate PTS system EIIC component: ulaA (Cul210931_0125).
* Adenylated molybdopterin <=> Molybdoenzyme molybdenum cofactor. Adenylated molybdopterin + Molybdate <=> Molybdoenzyme molybdenum cofactor + AMP + H2O (R09735, EC 2.10.1.1). Catalysed by molybdopterin molybdotransferase: moeA (Cul210931_0713).
* L-Serine <=> Pyruvate. L-Serine <=> Pyruvate + Ammonia (R00220, EC 4.3.1.17, 4.3.1.19). Catalysed by L-serine dehydratase: sdaA (Cul210931_0419), sdaB (Cul210931_1223); threonine dehydratase: ilvA.
* 8-Amino-7-(carboxyamino)nonanoate <=> Dethiobiotin. 8-Amino-7-(carboxyamino)nonanoate + ATP <=> Dethiobiotin + ADP + Orthophosphate (R12934, EC 6.3.3.3). Catalysed by dethiobiotin synthetase: bioD1, bioD2.
* L-Glutamate + L-Cysteine <=> gamma-L-Glutamyl-L-cysteine. ATP + L-Glutamate + L-Cysteine <=> ADP + Orthophosphate + gamma-L-Glutamyl-L-cysteine (R00894, EC 6.3.2.2). Catalysed by glutamate---cysteine ligase / carboxylate-amine ligase: Cul210931_1970.
* 1D-myo-Inositol 3-phosphate <=> myo-Inositol. 1D-myo-Inositol 3-phosphate + H2O <=> myo-Inositol + Orthophosphate (R01187, EC 3.1.3.25). Catalysed by myo-inositol-1(or 4)-monophosphatase: suhB (Cul210931_1274), impA2 (Cul210931_1429).
* 1-Acyl-sn-glycerol 3-phosphate <=> Phosphatidate. Phosphatidate + CoA <=> 1-Acyl-sn-glycerol 3-phosphate + Acyl-CoA (R02241, EC 2.3.1.51). Catalysed by 1-acyl-sn-glycerol-3-phosphate acyltransferase: plsC (Cul210931_1489).
* 1,2-Diacyl-sn-glycerol <=> Triacylglycerol. Triacylglycerol + CoA <=> 1,2-Diacyl-sn-glycerol + Acyl-CoA (R02251, EC 2.3.1.20). Catalysed by diacylglycerol O-acyltransferase / trehalose O-mycolyltransferase / mycolyltransferase Ag85: cmtB.
* (S)-1-Pyrroline-5-carboxylate <=> L-Proline. L-Proline + NAD+ <=> (S)-1-Pyrroline-5-carboxylate + NADH + H+ (R01248, EC 1.5.1.2). Catalysed by pyrroline-5-carboxylate reductase: proC.
* Phosphatidate <=> CDP-diacylglycerol. CTP + Phosphatidate <=> Diphosphate + CDP-diacylglycerol (R01799, EC 2.7.7.41). Catalysed by phosphatidate cytidylyltransferase: cdsA (Cul210931_1374).
* Fe-coproporphyrin III <=> Heme. Fe-coproporphyrin III + 2 S-Adenosyl-L-methionine <=> Heme + 2 CO2 + 2 5'-Deoxyadenosine + 2 L-Methionine (R12002, EC 1.3.98.6). Catalysed by AdoMet-dependent heme synthase: pqqE (Cul210931_0996).
* L-Arogenate <=> L-Phenylalanine. L-Arogenate <=> L-Phenylalanine + H2O + CO2 (R00691, EC 4.2.1.51). Catalysed by prephenate dehydratase: pheA.
* Nitrite <=> Ammonia. Ammonia + 2 H2O + 6 Ferricytochrome c <=> Nitrite + 6 Ferrocytochrome c + 6 H+ (R05712, EC 1.7.2.2). Catalysed by nitrite reductase (cytochrome c-552): nrfA (Cul210931_2000); cytochrome c nitrite reductase small subunit: nrfC (Cul210931_2001).
* UDP-alpha-D-galactose <=> UDP-alpha-D-galactofuranose (R00505, EC 5.4.99.9). Catalysed by UDP-galactopyranose mutase: glf (Cul210931_2133).
* Hexadecanoic acid <=> Palmitoyl-CoA. ATP + Hexadecanoic acid + CoA <=> AMP + Palmitoyl-CoA + Diphosphate (R01280, EC 6.2.1.3). Catalysed by long-chain-fatty-acid---CoA ligase: lcfA1 (Cul210931_0303), fad15 (Cul210931_1608).
* D-Ribose 5-phosphate <=> 5-Phospho-alpha-D-ribose 1-diphosphate. ATP + D-Ribose 5-phosphate <=> AMP + 5-Phospho-alpha-D-ribose 1-diphosphate (R01049, EC 2.7.6.1). Catalysed by ribose-phosphate pyrophosphokinase: prs (Cul210931_0749).
* D-Ribose 5-phosphate + D-Glyceraldehyde 3-phosphate + L-Glutamine <=> Pyridoxal phosphate. D-Ribose 5-phosphate + D-Glyceraldehyde 3-phosphate + L-Glutamine <=> Pyridoxal phosphate + L-Glutamate + 3 H2O + Orthophosphate (R10089, EC 4.3.3.6). Catalysed by pyridoxal 5'-phosphate synthase pdxS subunit: pdxS (Cul210931_0184); pyridoxal 5'-phosphate synthase pdxT subunit: pdxT (Cul210931_0185).
* 2-Oxoadipate <=> Glutaryl-CoA. 2-Oxoadipate + CoA + NAD+ <=> Glutaryl-CoA + CO2 + NADH + H+ (R01933, EC 1.2.1.-). Catalysed by dihydrolipoyl dehydrogenase: lpd.
* Malonyl-[acyl-carrier protein] + Hexadecanoyl-[acp] <=> 3-Oxostearoyl-[acp]. Hexadecanoyl-[acp] + Malonyl-[acyl-carrier protein] <=> 3-Oxostearoyl-[acp] + Acyl-carrier protein + CO2 (R07762, EC 2.3.1.-). Catalysed by fatty acid synthase, bacteria type: fas.
* 3-Oxostearoyl-[acp] <=> (3R)-3-Hydroxyoctadecanoyl-[acyl-carrier protein]. 3-Oxostearoyl-[acp] + NADPH + H+ <=> (3R)-3-Hydroxyoctadecanoyl-[acyl-carrier protein] + NADP+ (R07763, EC 2.3.1.-). Catalysed by fatty acid synthase, bacteria type: fas.
* (3R)-3-Hydroxyoctadecanoyl-[acyl-carrier protein] <=> (2E)-Octadecenoyl-[acp]. (3R)-3-Hydroxyoctadecanoyl-[acyl-carrier protein] <=> (2E)-Octadecenoyl-[acp] + H2O (R07764, EC 2.3.1.-). Catalysed by fatty acid synthase, bacteria type: fas.
* (2E)-Octadecenoyl-[acp] <=> Octadecanoyl-[acyl-carrier protein]. (2E)-Octadecenoyl-[acp] + NADH + H+ <=> Octadecanoyl-[acyl-carrier protein] + NAD+ (R07765, EC 2.3.1.-). Catalysed by fatty acid synthase, bacteria type: fas.
* Retinol <=> Retinal. Retinol + NAD+ <=> Retinal + NADH + H+ (R02124, EC 1.1.1.1). Catalysed by alcohol dehydrogenase, propanol-preferring: adhA (Cul210931_2043).
* CoA <=> Acyl-carrier protein. CoA + Apo-[acyl-carrier protein] <=> Adenosine 3',5'-bisphosphate + Acyl-carrier protein (R01625, EC 2.7.8.7). Catalysed by holo-[acyl-carrier protein] synthase: acpS (Cul210931_1721); enterobactin synthetase component D / holo-[acyl-carrier protein] synthase: entD (Cul210931_1340).
* Hexadecanoyl-[acp] <=> Palmitoyl-CoA. Hexadecanoyl-[acp] + CoA <=> Palmitoyl-CoA + Acyl-carrier protein (R10700, EC 2.3.1.-). Catalysed by fatty acid synthase, bacteria type: fas.
* Acetyl-CoA <=> Malonyl-CoA. Malonyl-CoA + Pyruvate <=> Acetyl-CoA + Oxaloacetate (R00353, EC 2.1.3.1). Catalysed by methylmalonyl-CoA carboxyltransferase 5S subunit: Cul210931_0615; methylmalonyl-CoA carboxyltransferase 12S subunit: mmdA (Cul210931_0616), Cul210931_0617; methylmalonyl-CoA carboxyltransferase 1.3S subunit: Cul210931_0618.
* 3-Oxopropanoate <=> beta-Alanine. beta-Alanine + 2-Oxoglutarate <=> 3-Oxopropanoate + L-Glutamate (R00908, EC 2.6.1.19). Catalysed by 4-aminobutyrate aminotransferase / (S)-3-amino-2-methylpropionate transaminase / 5-aminovalerate transaminase: gabT.
* Propanoyl-CoA <=> Propanoyl phosphate. Propanoyl-CoA + Orthophosphate <=> Propanoyl phosphate + CoA (R00921, EC 2.3.1.8). Catalysed by phosphate acetyltransferase: eutD.
* Propanoyl-CoA <=> (S)-Methylmalonyl-CoA. (S)-Methylmalonyl-CoA + Pyruvate <=> Propanoyl-CoA + Oxaloacetate (R00930, EC 2.1.3.1). Catalysed by methylmalonyl-CoA carboxyltransferase 5S subunit: Cul210931_0615.
* Fumarate <=> L-Aspartate. L-Aspartate <=> Fumarate + Ammonia (R00490, EC 4.3.1.1). Catalysed by aspartate ammonia-lyase: aspA (Cul210931_1108).
* L-Glutamate <=> L-Glutamine. L-Glutamine + H2O <=> L-Glutamate + Ammonia (R00256, EC 3.5.1.2, 6.3.5.5). Catalysed by carbamoyl-phosphate synthase large subunit: carB; carbamoyl-phosphate synthase small subunit: carA; phosphoribosylformylglycinamidine synthase subunit PurQ / glutaminase: purQ.
* L-Glutamate <=> D-Glutamate (R00260, EC 5.1.1.3). Catalysed by glutamate racemase: murI (Cul210931_1733).
* Pyridoxine <=> Pyridoxine phosphate. ATP + Pyridoxine <=> ADP + Pyridoxine phosphate (R01909, EC 2.7.1.35). Catalysed by pyridoxine kinase: pdxY (Cul210931_1598).
* Acetaldehyde <=> Acetate. Acetaldehyde + NADP+ + H2O <=> Acetate + NADPH + H+ (R00711, EC 1.2.1.-). Catalysed by aldehyde dehydrogenase: aldH (Cul210931_2044).
* Acetyl phosphate <=> Acetate. Acetyl phosphate + H2O <=> Acetate + Orthophosphate (R00317, EC 3.6.1.7). Catalysed by acylphosphatase: acyP (Cul210931_1408).
* Pyruvate <=> Acetyl-CoA. Pyruvate + CoA + NAD+ <=> Acetyl-CoA + CO2 + NADH + H+ (R00209, EC 1.2.1.104). Catalysed by pyruvate dehydrogenase E1 component: aceE (Cul210931_1557); dihydrolipoyl dehydrogenase: lpd; pyruvate dehydrogenase E2 component (dihydrolipoyllysine-residue acetyltransferase): aceF (Cul210931_1510).
* Pyruvate <=> Acetyl-CoA. Acetyl-CoA + Formate <=> CoA + Pyruvate (R00212, EC 2.3.1.54). Catalysed by formate C-acetyltransferase: pflB (Cul210931_0299).
* Pyruvate <=> (R)-Lactate. (R)-Lactate + Acceptor <=> Pyruvate + Reduced acceptor (R00297, EC 1.1.99.6). Catalysed by D-lactate dehydrogenase: Cul210931_1075.
* Pyruvate <=> (S)-Lactate. (S)-Lactate + NAD+ <=> Pyruvate + NADH + H+ (R00703, EC 1.1.1.27). Catalysed by L-lactate dehydrogenase: ldh1 (Cul210931_0349), ldh2 (Cul210931_2157).
* D-Alanine <=> D-Alanyl-D-alanine. ATP + 2 D-Alanine <=> ADP + Orthophosphate + D-Alanyl-D-alanine (R01150, EC 6.3.2.4). Catalysed by D-alanine-D-alanine ligase: ddl (Cul210931_0975).
* Pyruvate <=> Mercaptopyruvate. Mercaptopyruvate + Thioredoxin <=> Hydrogen sulfide + Pyruvate + Thioredoxin disulfide (R03105, EC 2.8.1.2). Catalysed by thiosulfate/3-mercaptopyruvate sulfurtransferase: sseA1 (Cul210931_0060), cysA (Cul210931_0532), sseB (Cul210931_2018).
* Pyruvate <=> Acetate. Pyruvate + Ubiquinone + H2O <=> Acetate + Ubiquinol + CO2 (R03145, EC 1.2.5.1). Catalysed by pyruvate dehydrogenase (quinone): poxB (Cul210931_1831).
* L-Cysteine + [Enzyme]-cysteine <=> [Enzyme]-S-sulfanylcysteine. [Enzyme]-cysteine + L-Cysteine <=> [Enzyme]-S-sulfanylcysteine + L-Alanine (R07460, EC 2.8.1.7). Catalysed by cysteine desulfurase: nifS (Cul210931_0913).
* Phosphoenolpyruvate <=> Pyruvate. Nucleoside triphosphate + Pyruvate <=> NDP + Phosphoenolpyruvate (R02320, EC 2.7.1.40). Catalysed by pyruvate kinase: pyk.
* 2-Oxoglutarate <=> Succinyl-CoA. 2-Oxoglutarate + CoA + NAD+ <=> Succinyl-CoA + CO2 + NADH + H+ (R08549, EC 1.2.1.105). Catalysed by dihydrolipoyl dehydrogenase: lpd; multifunctional 2-oxoglutarate metabolism enzyme: odhA.
* D-Glutamate <=> D-Glutamine. D-Glutamine + H2O <=> D-Glutamate + Ammonia (R01579, EC 3.5.1.2). Catalysed by phosphoribosylformylglycinamidine synthase subunit PurQ / glutaminase: purQ.
* (S)-3-Hydroxyisobutyrate <=> (S)-Methylmalonate semialdehyde. (S)-3-Hydroxyisobutyrate + NAD+ <=> (S)-Methylmalonate semialdehyde + NADH + H+ (R05066, EC 1.1.1.31). Catalysed by 3-hydroxyisobutyrate dehydrogenase: mmsB1 (Cul210931_0205), mmsB2 (Cul210931_0325).
* (S)-Methylmalonate semialdehyde <=> L-3-Aminoisobutanoate. L-3-Aminoisobutanoate + 2-Oxoglutarate <=> (S)-Methylmalonate semialdehyde + L-Glutamate (R04188, EC 2.6.1.22). Catalysed by 4-aminobutyrate aminotransferase / (S)-3-amino-2-methylpropionate transaminase / 5-aminovalerate transaminase: gabT.
* 3-Fumarylpyruvate <=> Fumarate + Pyruvate. 3-Fumarylpyruvate + H2O <=> Fumarate + Pyruvate (R01085, EC 3.7.1.5). Catalysed by acylpyruvate hydrolase: hpaF (Cul210931_0208).
* D-Fructose 6-phosphate <=> D-Fructose 1,6-bisphosphate. Diphosphate + D-Fructose 6-phosphate <=> Orthophosphate + D-Fructose 1,6-bisphosphate (R00764, EC 2.7.1.90). Catalysed by ATP-dependent phosphofructokinase / diphosphate-dependent phosphofructokinase: pfkA.
* GTP <=> Guanosine 3'-diphosphate 5'-triphosphate. ATP + GTP <=> AMP + Guanosine 3'-diphosphate 5'-triphosphate (R00429, EC 2.7.6.5). Catalysed by GTP diphosphokinase / guanosine-3',5'-bis(diphosphate) 3'-diphosphatase: relA (Cul210931_1230).
* Guanosine 3'-diphosphate 5'-triphosphate <=> Guanosine 3',5'-bis(diphosphate). Guanosine 3'-diphosphate 5'-triphosphate + H2O <=> Guanosine 3',5'-bis(diphosphate) + Orthophosphate (R03409, EC 3.6.1.11, 3.6.1.40). Catalysed by exopolyphosphatase / guanosine-5'-triphosphate,3'-diphosphate pyrophosphatase: gppA1 (Cul210931_0309), gppA2 (Cul210931_0763).
* Guanosine 3',5'-bis(diphosphate) <=> GDP. Guanosine 3',5'-bis(diphosphate) + H2O <=> GDP + Diphosphate (R00336, EC 3.1.7.2). Catalysed by GTP diphosphokinase / guanosine-3',5'-bis(diphosphate) 3'-diphosphatase: relA.
* GDP <=> GTP. GTP + Pyruvate <=> GDP + Phosphoenolpyruvate (R00430, EC 2.7.1.40). Catalysed by pyruvate kinase: pyk.
* GTP <=> 3',5'-Cyclic GMP. GTP <=> 3',5'-Cyclic GMP + Diphosphate (R00434, EC 4.6.1.1). Catalysed by adenylate cyclase: cya (Cul210931_0275).
* Guanine <=> GMP. GMP + Diphosphate <=> Guanine + 5-Phospho-alpha-D-ribose 1-diphosphate (R01229, EC 2.4.2.8). Catalysed by hypoxanthine phosphoribosyltransferase: hpt (Cul210931_1939).
* Xanthine <=> Xanthosine 5'-phosphate. Xanthosine 5'-phosphate + Diphosphate <=> Xanthine + 5-Phospho-alpha-D-ribose 1-diphosphate (R02142, EC 2.4.2.8). Catalysed by hypoxanthine phosphoribosyltransferase: hpt.
* Xanthosine 5'-phosphate <=> Xanthosine. Xanthosine 5'-phosphate + H2O <=> Xanthosine + Orthophosphate (R02719, EC 3.1.3.5). Catalysed by 5'-nucleotidase: Cul210931_1560.
* Xanthosine <=> Xanthine. Xanthosine + Orthophosphate <=> Xanthine + alpha-D-Ribose 1-phosphate (R02297, EC 2.4.2.1). Catalysed by purine-nucleoside phosphorylase: deoD.
* dGTP <=> dGMP. dGTP + H2O <=> dGMP + Diphosphate (R01855, EC 3.6.1.-). Catalysed by XTP/dITP diphosphohydrolase: Cul210931_1730.
* dGTP <=> Deoxyguanosine. dGTP + H2O <=> Deoxyguanosine + Triphosphate (R01856, EC 3.1.5.1). Catalysed by dGTPase: dgt (Cul210931_1586).
* Deoxyguanosine <=> dGMP. dGMP + H2O <=> Deoxyguanosine + Orthophosphate (R01968, EC 3.1.3.5). Catalysed by 5'-nucleotidase: Cul210931_1560.
* Deoxyguanosine <=> Guanine. Deoxyguanosine + Orthophosphate <=> Guanine + 2-Deoxy-D-ribose 1-phosphate (R01969, EC 2.4.2.1). Catalysed by purine-nucleoside phosphorylase: deoD.
* GTP <=> dGTP. GTP + Formate <=> dGTP + CO2 + H2O (R11633, EC 1.1.98.6). Catalysed by ribonucleoside-triphosphate reductase (formate): nrdD (Cul210931_0386).
* Dihydrofolate <=> Folate. Dihydrofolate + NAD+ <=> Folate + NADH + H+ (R02235, EC 1.5.1.3). Catalysed by dihydrofolate reductase: folA.
* Folate <=> Tetrahydrofolate. Tetrahydrofolate + 2 NAD+ <=> Folate + 2 NADH + 2 H+ (R00937, EC 1.5.1.3). Catalysed by dihydrofolate reductase: folA.
* Folinic acid <=> 5,10-Methenyltetrahydrofolate. ATP + Folinic acid + H+ <=> ADP + Orthophosphate + 5,10-Methenyltetrahydrofolate (R02301, EC 6.3.3.2). Catalysed by 5-formyltetrahydrofolate cyclo-ligase: Cul210931_0711.
* Tetrahydrofolate <=> 10-Formyltetrahydrofolate. L-Methionyl-tRNA + 10-Formyltetrahydrofolate <=> Tetrahydrofolate + N-Formylmethionyl-tRNA (R03940, EC 2.1.2.9). Catalysed by methionyl-tRNA formyltransferase: fmt (Cul210931_1184).
* Tetrahydrofolate <=> 5,10-Methenyltetrahydrofolate. 5'-Phosphoribosylglycinamide + 5,10-Methenyltetrahydrofolate + H2O <=> 5'-Phosphoribosyl-N-formylglycinamide + Tetrahydrofolate (R04326, EC 2.1.2.2). Catalysed by phosphoribosylglycinamide formyltransferase 1: purN.
* Folate <=> Tetrahydrofolate. Tetrahydrofolate + 2 NADP+ <=> Folate + 2 NADPH + 2 H+ (R00940, EC 1.5.1.3). Catalysed by dihydrofolate reductase: folA.
* Dihydrofolate <=> Folate. Dihydrofolate + NADP+ <=> Folate + NADPH + H+ (R02236, EC 1.5.1.3). Catalysed by dihydrofolate reductase: folA.
* L-Methionine <=> Methanethiol. O-Acetyl-L-homoserine + Methanethiol <=> L-Methionine + Acetate (R00651, EC 2.5.1.49). Catalysed by O-acetylhomoserine (thiol)-lyase: met (Cul210931_0509).
* Thiosulfate <=> Sulfite. Thiosulfate + Cyanide ion <=> Sulfite + Thiocyanate (R01931, EC 2.8.1.1). Catalysed by thiosulfate/3-mercaptopyruvate sulfurtransferase: sseA1, cysA, sseB.
* Adenylyl sulfate <=> P1,P4-Bis(5'-adenosyl)tetraphosphate. Adenylyl sulfate + ATP <=> Sulfate + P1,P4-Bis(5'-adenosyl)tetraphosphate (R01618, EC 2.7.7.53). Catalysed by ATP adenylyltransferase: Cul210931_1248.
* AMP <=> Adenine. AMP + H2O <=> Adenine + D-Ribose 5-phosphate (R00182, EC 3.2.2.4). Catalysed by AMP nucleosidase: amn (Cul210931_0094).
* Adenosine <=> Adenine. Adenosine + Orthophosphate <=> Adenine + alpha-D-Ribose 1-phosphate (R01561, EC 2.4.2.1). Catalysed by purine-nucleoside phosphorylase: deoD; purine-nucleoside/S-methyl-5'-thioadenosine phosphorylase / adenosine deaminase: Cul210931_1464.
* AMP <=> Adenine. AMP + Diphosphate <=> Adenine + 5-Phospho-alpha-D-ribose 1-diphosphate (R00190, EC 2.4.2.7). Catalysed by adenine phosphoribosyltransferase: apt (Cul210931_1231).
* P1,P4-Bis(5'-adenosyl)tetraphosphate <=> ADP. ADP + ATP <=> Orthophosphate + P1,P4-Bis(5'-adenosyl)tetraphosphate (R00126, EC 2.7.7.53). Catalysed by ATP adenylyltransferase: Cul210931_1248.
* ATP <=> 3',5'-Cyclic AMP. ATP <=> 3',5'-Cyclic AMP + Diphosphate (R00089, EC 4.6.1.1). Catalysed by adenylate cyclase: cya.
* dATP <=> dADP. dATP + Pyruvate <=> dADP + Phosphoenolpyruvate (R01138, EC 2.7.1.40). Catalysed by pyruvate kinase: pyk.
* dADP <=> dAMP. ATP + dAMP <=> ADP + dADP (R01547, EC 2.7.4.3). Catalysed by adenylate kinase: adk.
* dAMP <=> Deoxyadenosine. dAMP + H2O <=> Deoxyadenosine + Orthophosphate (R02088, EC 3.1.3.5). Catalysed by 5'-nucleotidase: Cul210931_1560.
* Deoxyadenosine <=> Deoxyinosine. Deoxyadenosine + H2O <=> Deoxyinosine + Ammonia (R02556, EC 3.5.4.4). Catalysed by adenosine deaminase: add.
* Deoxyadenosine <=> Adenine. Deoxyadenosine + Orthophosphate <=> Adenine + 2-Deoxy-D-ribose 1-phosphate (R02557, EC 2.4.2.1). Catalysed by purine-nucleoside phosphorylase: deoD.
* ATP <=> dATP. ATP + Formate <=> dATP + CO2 + H2O (R11634, EC 1.1.98.6). Catalysed by ribonucleoside-triphosphate reductase (formate): nrdD.
* Methanesulfonic acid <=> Sulfite. Methanesulfonic acid + Reduced FMN + Oxygen <=> FMN + Sulfite + H2O + Formaldehyde (R10206, EC 1.14.14.34, 1.14.14.5). Catalysed by FMN reductase: Cul210931_1222, azoR (Cul210931_1304).
* Cob(I)yrinate a,c diamide <=> Adenosyl cobyrinate a,c diamide. Cob(I)yrinate a,c diamide + ATP <=> Adenosyl cobyrinate a,c diamide + Triphosphate (R05220, EC 2.5.1.17). Catalysed by cob(I)alamin adenosyltransferase: yvqK; cob(I)alamin adenosyltransferase: cobO.
* 1-(5'-Phosphoribosyl)-5-amino-4-imidazolecarboxamide <=> 5-Amino-4-imidazolecarboxyamide. 1-(5'-Phosphoribosyl)-5-amino-4-imidazolecarboxamide + Diphosphate <=> 5-Amino-4-imidazolecarboxyamide + 5-Phospho-alpha-D-ribose 1-diphosphate (R04378, EC 2.4.2.7). Catalysed by adenine phosphoribosyltransferase: apt.
* Inosine <=> Hypoxanthine. Inosine + H2O <=> Hypoxanthine + D-Ribose (R01770, EC 3.2.2.2). Catalysed by inosine/uridine nucleosidase: Cul210931_1918.
* Hypoxanthine <=> Deoxyinosine. Deoxyinosine + Orthophosphate <=> Hypoxanthine + 2-Deoxy-D-ribose 1-phosphate (R02748, EC 2.4.2.1). Catalysed by purine-nucleoside phosphorylase: deoD.
* IMP <=> Hypoxanthine. IMP + Diphosphate <=> Hypoxanthine + 5-Phospho-alpha-D-ribose 1-diphosphate (R01132, EC 2.4.2.8). Catalysed by hypoxanthine phosphoribosyltransferase: hpt.
* IMP <=> GMP. IMP + Ammonia + NADP+ <=> GMP + NADPH + H+ (R01134, EC 1.7.1.7). Catalysed by GMP reductase: Cul210931_1528.
* Dimethylallyl diphosphate <=> tRNA containing 6-isopentenyladenosine. Dimethylallyl diphosphate + tRNA adenine <=> Diphosphate + tRNA containing 6-isopentenyladenosine (R01122, EC 2.5.1.75). Catalysed by tRNA dimethylallyltransferase: miaA (Cul210931_1311).
* 3-Methyl-2-oxobutanoic acid <=> L-Valine. L-Valine + Pyruvate <=> 3-Methyl-2-oxobutanoic acid + L-Alanine (R01215, EC 2.6.1.66). Catalysed by alanine-synthesizing transaminase: aspC.
* 2-Oxobutanoate <=> Propanoyl-CoA. 2-Oxobutanoate + CoA <=> Propanoyl-CoA + Formate (R06987, EC 2.3.1.54). Catalysed by formate C-acetyltransferase: pflB.
* D-Fructose 1-phosphate <=> Glycerone phosphate. D-Fructose 1-phosphate <=> Glycerone phosphate + D-Glyceraldehyde (R02568, EC 4.1.2.13). Catalysed by fructose-bisphosphate aldolase, class II: fbaA.
* D-Fructose 1-phosphate <=> D-Fructose 1,6-bisphosphate. ATP + D-Fructose 1-phosphate <=> ADP + D-Fructose 1,6-bisphosphate (R13203, EC 2.7.1.56). Catalysed by 1-phosphofructokinase: fruK (Cul210931_1300).
* D-Mannose <=> D-Mannose 6-phosphate. Protein N(pi)-phospho-L-histidine + D-Mannose <=> Protein histidine + D-Mannose 6-phosphate (R02630, EC 2.7.1.191). Catalysed by mannose PTS system EIIBCA component: manP (Cul210931_1396).
* D-Fructose <=> D-Fructose 1-phosphate. Protein N(pi)-phospho-L-histidine + D-Fructose <=> Protein histidine + D-Fructose 1-phosphate (R03232, EC 2.7.1.202). Catalysed by fructose PTS system EIIBC or EIIC component: ptsF (Cul210931_1301).
* alpha-D-Glucose <=> beta-D-Glucose (R01602, EC 5.1.3.3). Catalysed by aldose 1-epimerase: yihR.
* beta-D-Glucose <=> beta-D-Glucose 6-phosphate. ATP + beta-D-Glucose <=> ADP + beta-D-Glucose 6-phosphate (R01600, EC 2.7.1.2). Catalysed by glucokinase: glk, nanK.
* beta-D-Glucose <=> beta-D-Glucose 6-phosphate. Polyphosphate + beta-D-Glucose <=> Polyphosphate + beta-D-Glucose 6-phosphate (R02187, EC 2.7.1.63). Catalysed by polyphosphate glucokinase: ppgK.
* alpha-D-Glucose 6-phosphate <=> alpha-D-Glucose. Protein N(pi)-phospho-L-histidine + D-Glucose <=> Protein histidine + alpha-D-Glucose 6-phosphate (R02738, EC 2.7.1.199). Catalysed by sugar PTS system EIIA component: nagE2 (Cul210931_0172).
* CTP <=> CMP. CTP + H2O <=> CMP + Diphosphate (R00515, EC 3.6.1.-). Catalysed by nucleoside triphosphate pyrophosphatase: maf (Cul210931_0536).
* CMP <=> Cytidine. CMP + H2O <=> Cytidine + Orthophosphate (R00511, EC 3.1.3.5). Catalysed by 5'-nucleotidase: Cul210931_1560.
* Cytidine <=> Uridine. Cytidine + H2O <=> Uridine + Ammonia (R01878, EC 3.5.4.5). Catalysed by cytidine deaminase: cdd (Cul210931_2155).
* Uridine <=> Uracil. Uridine + H2O <=> Uracil + D-Ribose (R01080, EC 3.2.2.3). Catalysed by inosine/uridine nucleosidase: Cul210931_1918.
* CDP <=> CMP. ATP + CMP <=> ADP + CDP (R00512, EC 2.7.4.25). Catalysed by CMP/dCMP kinase: cmk (Cul210931_1040).
* dCTP <=> dUTP. dCTP + H2O <=> dUTP + Ammonia (R02325, EC 3.5.4.13). Catalysed by dCTP deaminase: dcd (Cul210931_2091).
* dUDP <=> dUMP. ATP + dUMP <=> ADP + dUDP (R02098, EC 2.7.4.9). Catalysed by dTMP kinase: tmk.
* dUTP <=> UTP. UTP + Formate <=> dUTP + CO2 + H2O (R11635, EC 1.1.98.6). Catalysed by ribonucleoside-triphosphate reductase (formate): nrdD.
* CTP <=> dCTP. CTP + Formate <=> dCTP + CO2 + H2O (R11636, EC 1.1.98.6). Catalysed by ribonucleoside-triphosphate reductase (formate): nrdD.
* L-Serine <=> Dehydroalanine. L-Serine <=> Dehydroalanine + H2O (R00590, EC 4.3.1.17). Catalysed by L-serine dehydratase: sdaA, sdaB.
* L-Serine <=> L-Cysteine. L-Serine + Hydrogen sulfide <=> L-Cysteine + H2O (R00891, EC 4.2.1.22). Catalysed by cystathionine beta-synthase: cbs.
* L-Serine <=> 5,10-Methylenetetrahydromethanopterin. L-Serine + 5,6,7,8-Tetrahydromethanopterin <=> 5,10-Methylenetetrahydromethanopterin + Glycine + H2O (R09099, EC 2.1.2.1). Catalysed by glycine hydroxymethyltransferase: glyA.
* Chitobiose <=> N-Acetyl-D-glucosamine. Chitobiose + H2O <=> 2 N-Acetyl-D-glucosamine (R00022, EC 3.2.1.52). Catalysed by beta-N-acetylhexosaminidase: nagA (Cul210931_2101).
* Uroporphyrinogen I <=> Coproporphyrinogen I. Uroporphyrinogen I <=> Coproporphyrinogen I + 4 CO2 (R04972, EC 4.1.1.37). Catalysed by uroporphyrinogen decarboxylase: hemE.
* Protoporphyrin <=> Magnesium protoporphyrin. ATP + Protoporphyrin + Magnesium cation + H2O <=> ADP + Orthophosphate + Magnesium protoporphyrin + 2 H+ (R03877, EC 6.6.1.1). Catalysed by magnesium chelatase subunit I: Cul210931_1359.
* Heme <=> Heme O. Heme + H2O + trans,trans-Farnesyl diphosphate <=> Heme O + Diphosphate (R07411, EC 2.5.1.141). Catalysed by heme o synthase: ctaB (Cul210931_1162).
* Heme O <=> Heme A. Heme O + H2O + 2 Acceptor <=> Heme A + 2 Reduced acceptor (R07412, EC 1.17.99.9). Catalysed by heme a synthase: ctaA (Cul210931_1161).
* Heme <=> Biliverdin. Heme + 6 Reduced ferredoxin + 3 Oxygen + 6 H+ <=> Biliverdin + Fe2+ + CO + 6 Oxidized ferredoxin + 3 H2O (R11579, EC 1.14.15.20). Catalysed by heme oxygenase (biliverdin-producing, ferredoxin): humO (Cul210931_1537).

The pathway described above: Metabolic pathways - Corynebacterium ulcerans 210931
KEGG pathway cuq01100
